Cardiolipin Biosynthesis CL(a-13:0/16:0/i-19:0/24:0) (SMP0685125)

Organism: Rattus norvegicus
Category: Metabolite Pathway / Metabolic
Propagated by homology from SMP0234841

Description
Cardiolipin (CL) is an important component of the inner mitochondrial membrane where it constitutes about 20% of the total lipid composition. It is essential for the optimal function of numerous enzymes that are involved in mitochondrial energy metabolism (Wikipedia). Cardiolipin biosynthesis occurs mainly in the mitochondria, but there also exists an alternative synthesis route for CDP-diacylglycerol that takes place in the endoplasmic reticulum. This second route may supplement this pathway. All membrane-localized enzymes are coloured dark green in the image. First, dihydroxyacetone phosphate (or glycerone phosphate) from glycolysis is used by the cytosolic enzyme glycerol-3-phosphate dehydrogenase [NAD(+)] to synthesize sn-glycerol 3-phosphate. Second, the mitochondrial outer membrane enzyme glycerol-3-phosphate acyltransferase esterifies an acyl-group to the sn-1 position of sn-glycerol 3-phosphate to form 1-acyl-sn-glycerol 3-phosphate (lysophosphatidic acid or LPA). Third, the enzyme 1-acyl-sn-glycerol-3-phosphate acyltransferase converts LPA into phosphatidic acid (PA or 1,2-diacyl-sn-glycerol 3-phosphate) by esterifying an acyl-group to the sn-2 position of the glycerol backbone. PA is then transferred to the inner mitochondrial membrane to continue cardiolipin synthesis. Fourth, magnesium-dependent phosphatidate cytidylyltransferase catalyzes the conversion of PA into CDP-diacylglycerol. Fifth, CDP-diacylglycerol--glycerol-3-phosphate 3-phosphatidyltransferase synthesizes phosphatidylglycerophosphate (PGP). Sixth, phosphatidylglycerophosphatase and protein-tyrosine phosphatase dephosphorylates PGP to form phosphatidylglycerol (PG). Last, cardiolipin synthase catalyzes the synthesis of cardiolipin by transferring a phosphatidyl group from a second CDP-diacylglycerol to PG. It requires a divalent metal cation cofactor.

References
PMID 15057822, PMID 22673903, PMID 15489334, PMID 15632090